AGORA2 Kingella denitrificans isolate GC77: Arginine and proline metabolism
Organism: Kingella denitrificans isolate GC77
12 reactions and 9 genes.
Reactions are grouped by the subsystem they have in other AGORA2 strains.

1. acetylornithine transaminase (ACOTA), EC 2.6.1.11
   N(2)-acetyl-L-ornithine + 2-Oxoglutarate ⇌ 2-acetamido-5-oxopentanoate + L-glutamate  (cytoplasm)

2. ornithine transacetylase (ORNTAC), EC 2.3.1.35
   N(2)-acetyl-L-ornithine + L-glutamate ⇌ N-acetyl-L-glutamate(2-) + Ornithine  (cytoplasm)
   Genes: CJZ77_RS05345

3. acetylglutamate kinase (ACGK), EC 2.7.2.8
   N-acetyl-L-glutamate(2-) + ATP → N-acetyl-L-gamma-glutamyl phosphate(3-) + ADP  (cytoplasm)
   Genes: CJZ77_RS07415

4. Adenosylmethionine Decarboxylase (ADMDC), EC 4.1.1.50
   S-Adenosyl-L-methionine + H+ → S-Adenosylmethioninamine + CO2  (cytoplasm)
   Genes: CJZ77_RS03095

5. L-Erythro-4-Hydroxyglutamate:2-Oxoglutarate Aminotransferase (EHGLAT), EC 2.6.1.1
   2-Oxoglutarate + erythro-4-hydroxy-L-glutamate(1-) → 4-hydroxy-2-oxoglutarate(2-) + L-glutamate  (cytoplasm)
   Genes: CJZ77_RS05575

6. 2-dehydro-3-deoxy-phosphogluconate aldolase (DDPGA), EC 4.1.2.14
   4-hydroxy-2-oxoglutarate(2-) ⇌ glyoxylate + Pyruvate  (cytoplasm)
   Genes: CJZ77_RS10035 and CJZ77_RS10035

7. methylthioadenosine nucleosidase (MTAN), EC 3.2.2.16
   5-Methylthioadenosine + H2O → 5-Methylthio-D-ribose + Adenine  (cytoplasm)
   Genes: CJZ77_RS04125 and CJZ77_RS04125

8. L-ProlineNADP+ 5-oxidoreductase (P5CRyr), EC 1.5.1.2
   NADP+ + L-proline ⇌ 1-Pyrroline-5-carboxylate + 2 H+ + NADPH  (cytoplasm)
   Genes: CJZ77_RS07280

9. L-Proline,2-oxoglutarate:oxygen oxidoreductase (4-hydroxylating) (PAOOX), EC 1.14.11.2
   2-Oxoglutarate + O2 + L-proline → trans-4-hydroxy-L-proline + CO2 + Succinate  (cytoplasm)
   Genes: CJZ77_RS05030

10. Proline dehydrogenase (trans-4-Hydroxy-L-proline) (PROD3), EC 1.5.99.8
   trans-4-hydroxy-L-proline + FAD ⇌ L-1-Pyrroline-3-hydroxy-5-carboxylate + FADH2 + H+  (cytoplasm)
   Genes: CJZ77_RS03270

11. L-ProlineNAD+ 5-Oxidoreductase (PRO1x), EC 1.5.1.2, 1.5.99.8
   NAD+ + L-proline → 1-Pyrroline-5-carboxylate + 2 H+ + NADH  (cytoplasm)
   Genes: CJZ77_RS07280

12. Proline Dehydrogenase (PROD2), EC 1.5.-.-, 1.5.99.8
   FAD + L-proline → 1-Pyrroline-5-carboxylate + FADH2 + H+  (cytoplasm)
   Genes: CJZ77_RS03270